One subsystem of Peptoniphilus_1 (cgj-tang/MAMBO_MCMC_run), a genome-scale metabolic model of an organism or community that the file does not name: 8 reactions and 6 genes.
The model file names no subsystems; reactions are grouped by the subsystem or pathway that their identifiers have in BiGG, VMH, KEGG or MetaCyc, so a group may be only a fragment of its pathway.

1. Isopentenyl-diphosphate delta3-delta2-isomerase, EC 5.3.3.2
   Isopentenyldiphosphate <-> DMAPP  (cytosol_0)
   Genes: kb|g.2614.peg.407

2. Dimethylallyl-diphosphate:isopentenyl-diphosphate, EC 2.5.1.1
   Isopentenyldiphosphate + DMAPP <-> PPi + Geranyldiphosphate  (cytosol_0)
   Genes: unknown gene and (kb|g.2614.peg.401) and unknown genes

3. Geranyl-diphosphate:isopentenyl-diphosphate geranyltrans-transferase, EC 2.5.1.10
   Isopentenyldiphosphate + Geranyldiphosphate <-> PPi + Farnesyldiphosphate  (cytosol_0)
   Genes: unknown gene and (kb|g.2614.peg.401) and unknown genes

4. trans,trans-Farnesyl-diphosphate:isopentenyl-diphosphate, EC 2.5.1.29
   Isopentenyldiphosphate + Farnesyldiphosphate -> PPi + Geranylgeranyl diphosphate  (cytosol_0)
   Genes: kb|g.2614.peg.342

5. Undecaprenyl diphosphate synthase, EC 2.5.1.31
   8 Isopentenyldiphosphate + Farnesyldiphosphate -> 8 PPi + Bactoprenyl diphosphate  (cytosol_0)
   Genes: unknown gene

6. CTP: 2-C-Methyl-D-erythritol 4-phosphate cytidylyltransferase, EC 2.7.7.60
   CTP + 2-C-methyl-D-erythritol4-phosphate <-> PPi + 4--cytidine5-diphospho-2-C-methyl-D-erythritol  (cytosol_0)
   Genes: kb|g.2614.peg.384

7. ATP: 4-(Cytidine 5'-diphospho)-2-C-methyl-D-erythritol, EC 2.7.1.148
   ATP + 4--cytidine5-diphospho-2-C-methyl-D-erythritol <-> ADP + 2-phospho-4--cytidine5-diphospho-2-C-methyl-D-erythritol  (cytosol_0)
   Genes: kb|g.2614.peg.997

8. 2-Phospho-4-(cytidine 5'-diphospho)-2-C-methyl-D-erythritol, EC 4.6.1.12
   2-phospho-4--cytidine5-diphospho-2-C-methyl-D-erythritol <-> CMP + 2-C-methyl-D-erythritol2-4-cyclodiphosphate  (cytosol_0)
   Genes: kb|g.2614.peg.357

Genes: kb|g.2614.peg.357, kb|g.2614.peg.342, kb|g.2614.peg.997, kb|g.2614.peg.407, kb|g.2614.peg.401, kb|g.2614.peg.384

Subsystem: Terpenoid backbone biosynthesis